Pathway: Ribosome - Bordetella bronchiseptica 253
KEGG pathway bbh03010
Organism: Bordetella bronchiseptica 253 (Prokaryotes > Bacteria > Betaproteobacteria > Bordetella)
Projected from a reference pathway through KEGG orthologs, so not all of it need apply to this organism.
Class: Genetic Information Processing > Translation

Genes:
* rpsA (BN112_1271): 30S ribosomal protein S1 [K02945]
* rpsB (BN112_0421): 30S ribosomal protein S2 [K02967]
* rpsC (BN112_3377): 30S ribosomal protein S3 [K02982]
* rpsD (BN112_3356): 30S ribosomal protein S4 [K02986]
* rpsE (BN112_3364): 30S ribosomal protein S5 [K02988]
* rpsF (BN112_1601): 30s ribosomal protein s6 [K02990]
* rpsG (BN112_3387): 30S ribosomal protein S7 [K02992]
* rpsH (BN112_3367): 30S ribosomal protein S8 [K02994]
* rpsI (BN112_4066): 30s ribosomal protein S9 [K02996]
* rpsJ (BN112_3384): 30S ribosomal protein S10 [K02946]
* rpsK (BN112_3357): 30S ribosomal protein S11 [K02948]
* rpsL (BN112_3388): 30S ribosomal protein S12 [K02950]
* rpsM (BN112_3358): 30S ribosomal protein S13 [K02952]
* rpsN (BN112_3368): 30S ribosomal protein S14 [K02954]
* rpsO (BN112_4533): 30S ribosomal protein S15 [K02956]
* rpsP (BN112_0990): 30S ribosomal protein S16 [K02959]
* rpsQ (BN112_3374): 30S ribosomal protein S17 [K02961]
* rpsR (BN112_1599): 30s ribosomal protein s18 [K02963]
* rpsS (BN112_3379): 30S ribosomal protein S19 [K02965]
* rpst (BN112_1515): 30s ribosomal protein s20 [K02968]
* rpsU (BN112_0965): 30S ribosomal protein S21 [K02970]
* rplA (BN112_3401): 50S ribosomal protein L1 [K02863]
* rplB (BN112_3380): 50S ribosomal protein L2 [K02886]
* rplC (BN112_3383): 50S ribosomal protein L3 [K02906]
* rplD (BN112_3382): 50S ribosomal protein L4 [K02926]
* rplE (BN112_3369): 50S ribosomal protein L5 [K02931]
* rplF (BN112_3366): 50S ribosomal protein L6 [K02933]
* rplL (BN112_3399): 50S ribosomal protein L7/L12 [K02935]
* rplI (BN112_1598): 50s ribosomal protein l9 [K02939]
* rplJ (BN112_3400): 50S ribosomal protein L10 [K02864]
* rplK (BN112_3402): 50S ribosomal protein L11 [K02867]
* rplM (BN112_4065): 50s ribosomal protein L13 [K02871]
* rplN (BN112_3371): 50S ribosomal protein L14 [K02874]
* rplO (BN112_3362): 50S ribosomal protein L15 [K02876]
* rplP (BN112_3376): 50S ribosomal protein L16 [K02878]
* BN112_3354: 50S ribosomal protein L17 [K02879]
* rplR (BN112_3365): 50S ribosomal protein L18 [K02881]
* rplS (BN112_1247): 50S ribosomal protein L19 [K02884]
* rplT (BN112_1478): 50s ribosomal protein [K02887]
* rplU (BN112_3103): 50S ribosomal protein L21 [K02888]
* rplV (BN112_3378): 50S ribosomal protein L22 [K02890]
* rplW (BN112_3381): 50S ribosomal protein L23 [K02892]
* rplX (BN112_3370): 50S ribosomal protein L24 [K02895]
* rplY (BN112_2540): 50S ribosomal protein L25 [K02897]
* rpmA (BN112_3104): 50S ribosomal protein L27 [K02899]
* rpmB (BN112_1174): 50S ribosomal protein L28 [K02902]
* rpmC (BN112_3375): 50S ribosomal protein L29 [K02904]
* rpmD (BN112_3363): 50S ribosomal protein L30 [K02907]
* BN112_1063: 50S ribosomal protein L31 [K02909]
* rpmF (BN112_4655): 50s ribosomal protein l32 [K02911]
* rpmG (BN112_1175): 50S ribosomal protein L33 [K02913]
* rpmH (BN112_3435): 50S ribosomal protein L34 [K02914]
* rpmI (BN112_1479): 50s ribosomal protein l35 [K02916]
* rpmJ (BN112_3359): 50S ribosomal protein l36 [K02919]
* 16S_rRNA-1: 16S ribosomal RNA [K01977]
* 16S_rRNA-3: 16S ribosomal RNA [K01977]
* 16S_rRNA-2: 16S ribosomal RNA [K01977]
* 23S_rRNA-1: 23S ribosomal RNA [K01980]
* 23S_rRNA-2: 23S ribosomal RNA [K01980]
* 23S_rRNA-3: 23S ribosomal RNA [K01980]
* 5S_rRNA-1: 5S ribosomal RNA [K01985]
* 5S_rRNA-3: 5S ribosomal RNA [K01985]
* 5S_rRNA-2: 5S ribosomal RNA [K01985]
